Xenobiotics metabolism in Streptococcus mutans TCI 51
Subsystem of AGORA2 Streptococcus mutans TCI 51, a genome-scale metabolic model of Streptococcus mutans TCI 51, version 2.01. It holds 27 reactions and 17 genes.

1. alcophosphamide:NAD+ oxidoreductase
   Aldophosphamide + proton + Nicotinamide adenine dinucleotide - reduced <=> Alcophosphamide + Nicotinamide adenine dinucleotide  (cytosol)
   Genes: K55_RS0108405 or K55_RS0100695

2. 2-carboxybenzaldehyde dehydrogenase
   Water + Nicotinamide adenine dinucleotide + o-Formylbenzoic acid <=> 2 proton + Nicotinamide adenine dinucleotide - reduced + Phthalate  (cytosol)
   Genes: I6L88_RS04405 or K55_RS0104410

3. cis-3-Chloro-2-propene-1-ol:NAD+ oxidoreductase
   cis-3-Chloro-2-propene-1-ol + Nicotinamide adenine dinucleotide <=> cis-3-Chloroallyl aldehyde + proton + Nicotinamide adenine dinucleotide - reduced  (cytosol)
   Genes: K55_RS0100695 or K55_RS0108405

4. Cyromazine hydrolase
   Cyclopropylmelamine + Water + proton <=> N-Cyclopropylammeline + Ammonium  (cytosol)
   Genes: K55_RS0108330

5. N-Cyclopropylammeline Hydrolase
   N-Cyclopropylammeline + Water + proton <=> N-Cyclopropylammelide + Ammonium  (cytosol)
   Genes: K55_RS0108330

6. N-Cyclopropylammelide Hydrolase
   N-Cyclopropylammelide + Water + proton <=> Cyanuric acid + Cyclopropylamine  (cytosol)
   Genes: K55_RS0108330

7. Dichloromethane chloride-lyase (chloride-hydrolysing)
   Dichloromethane + Water <=> 2 Hydrochloric Acid + formaldehyde  (cytosol)
   Genes: I6L88_RS04170 or K55_RS0104725

8. formaldehyde:NAD+ oxidoreductase (mycothiol-formylating)
   formaldehyde + Mycothiol + Nicotinamide adenine dinucleotide <=> proton + Nicotinamide adenine dinucleotide - reduced + S-Formylmycothiol  (cytosol)
   Genes: K55_RS0104410 or I6L88_RS04405

9. 5-deoxy-5-fluorocytidine aminohydrolase
   5-Deoxy-5-fluorocytidine + Water + proton <=> 5-Deoxy-5-fluorouridine + Ammonium  (cytosol)
   Genes: K55_RS0102565

10. N-Formimino-L-aspartate hydroxylase
   N-Formimino-L-aspartate <=> Water + Imidazolone acetate  (cytosol)
   Genes: K55_RS0105495

11. 5-fluorouridine monophosphate:diphosphate phospho-alpha-D-ribosyl-transferase
   5-Fluorouracil + proton + 5-Phospho-alpha-D-ribose 1-diphosphate <=> 5-Fluorouridine monophosphate + Diphosphate  (cytosol)
   Genes: purF or K55_RS0100180

12. 2-Hydroxy-cyclohexan-1-one amidohydrolase
   epsilon-Caprolactam + Water <=> 6-Aminohexanoate  (cytosol)
   Genes: K55_RS0105495

13. Trichloroethanol:NAD+ Oxidoreductase, EC 1.1.1.1
   Chloral Hydrate + proton + Nicotinamide adenine dinucleotide - reduced => Trichloroethanol + Water + Nicotinamide adenine dinucleotide  (cytosol)
   Genes: K55_RS0100695 or K55_RS0108405

14. 4-Hydroxymethylsalicylaldehyde: NAD+ Oxidoreductase
   2-Hydroxy-4-hydroxymethyl-benzaldehyde + Water + Nicotinamide adenine dinucleotide <=> 4-Hydroxymethylsalicylate + 2 proton + Nicotinamide adenine dinucleotide - reduced  (cytosol)
   Genes: K55_RS0104410 or I6L88_RS04405

15. 1-Hydroxy-2-naphthaldehyde: NAD+ Oxidoreductase
   1-Hydroxy-2-naphthaldehyde + Water + Nicotinamide adenine dinucleotide <=> 1-Hydroxy-2-naphthoate + 2 proton + Nicotinamide adenine dinucleotide - reduced  (cytosol)
   Genes: I6L88_RS04405 or K55_RS0104410

16. 2-hydroxy-6-oxocyclohexane-1-carbonyl-CoA hydrolase (decyclizing)
   6-Oxo-2-hydroxycyclohexane-1-carboxyl-CoA + Water <=> 3-Hydroxypimelyl-CoA + proton  (cytosol)
   Genes: K55_RS0100570 or WP_002263487.1

17. 4-hydroxy-5-phenyltetrahydro-1,3-oxazin-2-one:NAD+ oxidoreductase
   4-Hydroxy-5-phenyltetrahydro-1,3-oxazin-2-one + Nicotinamide adenine dinucleotide <=> 5-Phenyl-1,3-oxazinane-2,4-dione + proton + Nicotinamide adenine dinucleotide - reduced  (cytosol)
   Genes: K55_RS0108405 or K55_RS0100695

18. 3-Isopropylbut-3-enoyl-CoA thioesterase
   3-Isopropylbut-3-enoyl-CoA + Water <=> 3-Isopropylbut-3-enoic acid + Coenzyme A + 2 proton  (cytosol)
   Genes: WP_002263487.1 or K55_RS0100570

19. 2-Ketocyclohexane-1-carboxyl-CoA Hydrolase
   2-Oxocyclohexane-1-carbonyl-CoA + Water <=> 2 proton + Pimeloyl-CoA  (cytosol)
   Genes: WP_002263487.1 or K55_RS0100570

20. ATP:5-methyldeoxycytidine-5-phosphate phosphotransferase
   ATP + Deoxy-5-methylcytidylate <=> 5-Methyldeoxycytidine diphosphate + ADP  (cytosol)
   Genes: WP_002263605.1

21. 3-Methylsalicylaldehyde: NAD+ Oxidoreductase
   Water + 2-Hydroxy-3-methylbenzaldehyde + Nicotinamide adenine dinucleotide <=> 3-Methylsalicylate + 2 proton + Nicotinamide adenine dinucleotide - reduced  (cytosol)
   Genes: K55_RS0104410 or I6L88_RS04405

22. 1-Naphthaldehyde: NAD+ Oxidoreductase
   1-Naphthaldehyde + Water + Nicotinamide adenine dinucleotide <=> alpha-Naphthoic acid + 2 proton + Nicotinamide adenine dinucleotide - reduced  (cytosol)
   Genes: I6L88_RS04405 or K55_RS0104410

23. 2-Naphthaldehyde: NAD+ Oxidoreductase
   2-Naphthaldehyde + Water + Nicotinamide adenine dinucleotide <=> beta-Naphthoic acid + 2 proton + Nicotinamide adenine dinucleotide - reduced  (cytosol)
   Genes: K55_RS0104410 or I6L88_RS04405

24. 2-phenyl-1,3-propanediol monocarbamate:NAD+ oxidoreductase
   2-Phenyl-1,3-propanediol monocarbamate + Nicotinamide adenine dinucleotide <=> 3-Carbamoyl-2-phenylpropionaldehyde + proton + Nicotinamide adenine dinucleotide - reduced  (cytosol)
   Genes: K55_RS0100695 or K55_RS0108405

25. trans-3-Chloro-2-propene-1-ol:NAD+ oxidoreductase
   Nicotinamide adenine dinucleotide + trans-3-Chloro-2-propene-1-ol <=> proton + Nicotinamide adenine dinucleotide - reduced + trans-3-Chloroallyl aldehyde  (cytosol)
   Genes: K55_RS0100695 or K55_RS0108405

26. 6-thioinosine 5-monophosphate:NAD+ oxidoreductase
   6-Thioinosine 5-monophosphate + Water + Nicotinamide adenine dinucleotide <=> 6-Thioxanthine 5-monophosphate + proton + Nicotinamide adenine dinucleotide - reduced  (cytosol)
   Genes: WP_002262457.1

27. ATP:viomycin O-phosphotransferase
   ATP + Viomycin <=> ADP + proton + O-Phosphoviomycin  (cytosol)
   Genes: I6L88_RS02015 or K55_RS0107275